Ubiquinone and other terpenoid-quinone biosynthesis - Bordetella bronchiseptica 253
KEGG pathway bbh00130
Organism: Bordetella bronchiseptica 253 (Prokaryotes > Bacteria > Betaproteobacteria > Bordetella)
The steps and any description are KEGG's general ones. This genome's genes are matched to them by orthology.
Class: Metabolism > Metabolism of cofactors and vitamins

Ubiquinone (UQ), also called coenzyme Q, and plastoquinone (PQ) are electron carriers in oxidative phosphorylation and photosynthesis, respectively. The quinoid nucleus of ubiquinone is derived from the shikimate pathway; 4-hydroxybenzoate is directly formed from chorismate in bacteria, while it can be formed from either chorismate or tyrosine in yeast. The following biosynthesis of terpenoid moiety involves reactions of prenylation, decarboxylation, and three hydroxylations alternating with three methylations. The order of these reactions are somewhat different between bacteria and yeast. Phylloquinone (vitamin K1), menaquinone (vitamin K2), and tocopherol (vitamin E) are fat-soluble vitamins. Phylloquinone is a compound present in all photosynthetic plants serving as a cofactor for photosystem I-mediated electron transport. Menaquinone is an obligatory component of the electron-transfer pathway in bacteria.

Ubiquinone biosynthesis, prokaryotes, chorismate (+ polyprenyl-PP) => ubiquinol (module M00117, complete in this genome):
1) Chorismate <=> 4-Hydroxybenzoate. 4-Hydroxybenzoate + Pyruvate <=> Chorismate (R01302, EC 4.1.3.40). Catalysed by chorismate lyase: BN112_0341.
2) 4-Hydroxybenzoate + all-trans-Polyprenyl diphosphate => 4-Hydroxy-3-polyprenylbenzoate. all-trans-Polyprenyl diphosphate + 4-Hydroxybenzoate <=> 4-Hydroxy-3-polyprenylbenzoate + Diphosphate (R05000, EC 2.5.1.39). Catalysed by 4-hydroxybenzoate polyprenyltransferase: BN112_3313.
3) 4-Hydroxy-3-polyprenylbenzoate => 2-Polyprenylphenol. 2-Polyprenylphenol + CO2 <=> 4-Hydroxy-3-polyprenylbenzoate (R04985, EC 4.1.1.98). Catalysed by 4-hydroxy-3-polyprenylbenzoate decarboxylase: ubiD (BN112_2087); flavin prenyltransferase: BN112_3026.
4) 2-Polyprenylphenol => 2-Polyprenyl-6-hydroxyphenol. 2-Polyprenylphenol + NADPH + H+ + Oxygen <=> 2-Polyprenyl-6-hydroxyphenol + NADP+ + H2O (R08768, EC 1.14.13.240). Catalysed by 2-polyprenylphenol 6-hydroxylase: BN112_3802.
5) 2-Polyprenyl-6-hydroxyphenol => 2-Polyprenyl-6-methoxyphenol. 2-Polyprenyl-6-hydroxyphenol + S-Adenosyl-L-methionine <=> 2-Polyprenyl-6-methoxyphenol + S-Adenosyl-L-homocysteine (R08769, EC 2.1.1.222). Catalysed by 2-polyprenyl-6-hydroxyphenyl methylase / 3-demethylubiquinone-9 3-methyltransferase: ubiG (BN112_1279).
6) 2-Polyprenyl-6-methoxyphenol => 2-Methoxy-6-all-trans-polyprenyl-1,4-benzoquinol. 2-Polyprenyl-6-methoxyphenol + Oxygen <=> 2-Methoxy-6-all-trans-polyprenyl-1,4-benzoquinol + H2O (R12658, EC 1.14.13.-). Catalysed by 2-octaprenyl-6-methoxyphenol hydroxylase: BN112_4405.
7) 2-Methoxy-6-all-trans-polyprenyl-1,4-benzoquinol => 5-Methoxy-2-methyl-3-(all-trans-polyprenyl)benzene-1,4-diol. S-Adenosyl-L-methionine + 2-Methoxy-6-all-trans-polyprenyl-1,4-benzoquinol <=> S-Adenosyl-L-homocysteine + 5-Methoxy-2-methyl-3-(all-trans-polyprenyl)benzene-1,4-diol (R09737, EC 2.1.1.201). Catalysed by demethylmenaquinone methyltransferase / 2-methoxy-6-polyprenyl-1,4-benzoquinol methylase: ubiE (BN112_3954).
8) 5-Methoxy-2-methyl-3-(all-trans-polyprenyl)benzene-1,4-diol => 3-Demethylubiquinol. 5-Methoxy-2-methyl-3-(all-trans-polyprenyl)benzene-1,4-diol + Reduced acceptor + Oxygen <=> 3-Demethylubiquinol + Acceptor + H2O (R12067, EC 1.14.99.60). Catalysed by 3-demethoxyubiquinol 3-hydroxylase: BN112_2568.
9) 3-Demethylubiquinol => Ubiquinol. S-Adenosyl-L-methionine + 3-Demethylubiquinol <=> S-Adenosyl-L-homocysteine + Ubiquinol (R12657, EC 2.1.1.64). Catalysed by 2-polyprenyl-6-hydroxyphenyl methylase / 3-demethylubiquinone-9 3-methyltransferase: ubiG.

Further reactions:
  Demethylmenaquinol => Menaquinol. Demethylmenaquinol + S-Adenosyl-L-methionine <=> Menaquinol + S-Adenosyl-L-homocysteine (R09736, EC 2.1.1.163). Catalysed by demethylmenaquinone methyltransferase / 2-methoxy-6-polyprenyl-1,4-benzoquinol methylase: ubiE.
  Links 2-Polyprenyl-3-methyl-6-methoxy-1,4-benzoquinone and 2-Polyprenyl-3-methyl-5-hydroxy-6-methoxy-1,4-benzoquinone. 2-Polyprenyl-3-methyl-6-methoxy-1,4-benzoquinone + Reduced acceptor + Oxygen <=> 2-Polyprenyl-3-methyl-5-hydroxy-6-methoxy-1,4-benzoquinone + Acceptor + H2O (R08775, EC 1.14.13.-). Catalysed by 3-demethoxyubiquinol 3-hydroxylase: BN112_2568.
  3-(4-Hydroxyphenyl)pyruvate => Homogentisate. 3-(4-Hydroxyphenyl)pyruvate + Oxygen <=> Homogentisate + CO2 (R02521, EC 1.13.11.27). Catalysed by 4-hydroxyphenylpyruvate dioxygenase: bllY (BN112_4202).
  4-Hydroxybenzoyl-CoA => 4-Hydroxybenzoate. 4-Hydroxybenzoyl-CoA + H2O <=> 4-Hydroxybenzoate + CoA (R01301, EC 3.1.2.23). Catalysed by 4-hydroxybenzoyl-CoA thioesterase: BN112_4010.
  2-Polyprenyl-6-methoxyphenol + Oxygen <=> 2-Polyprenyl-6-methoxy-1,4-benzoquinone + H2O (R08773, EC 1.14.13.-). Catalysed by 2-octaprenyl-6-methoxyphenol hydroxylase: BN112_4405.
  2-Polyprenyl-6-methoxy-1,4-benzoquinone + S-Adenosyl-L-methionine <=> 2-Polyprenyl-3-methyl-6-methoxy-1,4-benzoquinone + S-Adenosyl-L-homocysteine (R08774). Catalysed by demethylmenaquinone methyltransferase / 2-methoxy-6-polyprenyl-1,4-benzoquinol methylase: ubiE.

Modules complete in this genome:
  Ubiquinone biosynthesis, prokaryotes, chorismate (+ polyprenyl-PP) => ubiquinol (M00117)
